Path2Models BMID000000142536: Linoleic acid metabolism
Organism: Corynebacterium pseudotuberculosis (strain C231)
1 reaction and 1 gene.
The model assigns no subsystems; reactions are grouped by the KEGG pathway of their KEGG reaction, so a group may be only a fragment of its pathway. Arrows are two-way because the pipeline did not curate directions.

1. Linoleoyl-CoA,hydrogen-donor:oxygen oxidoreductase (MNXR60361_i), EC 1.14.19.-, 1.14.19.3
   2 H2O + gamma-linolenate + an oxidized electron acceptor <-> AH2 + linoleate + dioxygen  (intracellular)
   Genes: CpC231_0529
   KEGG R07063